combined_model (LewisLabUCSD/celegans_reconciliation): thioredoxin pathway
Organism: an organism or community that the file does not name
5 reactions and 4 genes.

reaction | equation | compartment | EC | gene rule | PMID
Thioredoxin reductase (NADPH) | H+ + NADPH + Oxidized thioredoxin => NADP+ + 2 Reduced thioredoxin | nucleus | 1.8.1.9 | trxr-1 | -
peroxiredoxin | Hydrogen peroxide + 2 Reduced thioredoxin => 2 H2O + Oxidized thioredoxin | cytosol | 1.11.1.15 | (prdx-3) or (prdx-2) | -
Thioredoxin reductase (NADPH) | H+ + NADPH + Oxidized thioredoxin => NADP+ + 2 Reduced thioredoxin | cytosol | 1.8.1.9 | (trxr-2) or (trxr-1) or (trxr-1) | 16780799
peroxiredoxin | 2 Reduced thioredoxin + Hydrogen peroxide => 2 H2O + Oxidized thioredoxin | mitochondrion | 1.11.1.15 | prdx-3 | -
Thioredoxin reductase (NADPH) | H+ + NADPH + Oxidized thioredoxin => NADP+ + 2 Reduced thioredoxin | mitochondrion | 1.8.1.9 | trxr-2 | 16780799